B_fragilis_HM_20 (behzadk/ParaGEM): Transport, Outer Membrane
Organism: an organism or community that the file does not name
14 reactions and 8 genes.
The model file names no subsystems; reactions are grouped by the subsystem or pathway that their identifiers have in BiGG, VMH, KEGG or MetaCyc, so a group may be only a fragment of its pathway.

reaction | equation | compartment | EC | gene rule | PMID
3MBtex: 3-methylbutanoic acid transport via diffusion (extracellular to periplasm) | 3-Methylbutanoic acid [extracellular space] ⇌ 3-Methylbutanoic acid [periplasm] | several | - | EFR52546_1 or EFR54893_1 | -
4HBZtex: 4-Hydroxybenzoate transport (extracellular) | 4-Hydroxybenzoate [extracellular space] ⇌ 4-Hydroxybenzoate [periplasm] | several | - | EFR52546_1 or EFR54893_1 | -
DADNtex: Deoxyadenosine transport via diffusion (extracellular to periplasm) | Deoxyadenosine [extracellular space] ⇌ Deoxyadenosine [periplasm] | several | - | - | -
DCYTtex: Deoxycytidine transport via diffusion (extracellular to periplasm) | Deoxycytidine [extracellular space] ⇌ Deoxycytidine [periplasm] | several | - | - | -
DURItex: Deoxyuridine transport via diffusion (extracellular to periplasm) | Deoxyuridine [extracellular space] ⇌ Deoxyuridine [periplasm] | several | - | - | -
FEENTERtonex: Fe-enterobactin transport via ton system (extracellular) | Fe-enterobactin [extracellular space] + H+ [periplasm] → H+ [cytosol] + Fe-enterobactin [periplasm] | several | - | - | -
GUAtex: Guanine transport via diffusion (extracellular to periplasm) | Guanine [extracellular space] ⇌ Guanine [periplasm] | several | - | EFR52546_1 or EFR54893_1 | -
HPAtex: 4-hydroxyphenylacetate transport via diffusion (extracellular to periplasm) | 4-Hydroxyphenylacetate [extracellular space] ⇌ 4-Hydroxyphenylacetate [periplasm] | several | - | EFR53176_1 | -
SALCHS4FEtonex: Salmochelin S4 Fe III transport via ton system extracellular | H+ [periplasm] + Salmochelin-S4-Fe-III [extracellular space] → H+ [cytosol] + Salmochelin-S4-Fe-III [periplasm] | several | - | - | -
TOLtex: Toluene  outer membrane porin transport | Toluene [extracellular space] ⇌ Toluene [periplasm] | several | - | EFR52546_1 or EFR54893_1 | -
NOVBCNtex: Novobiocin transport via diffusion (extracellular to periplasm) | Novobiocin [extracellular space] ⇌ Novobiocin [periplasm] | several | - | none (spontaneous) | -
NOVBCNtpp: Novobiocin transport via TolC system | H+ [periplasm] + Novobiocin [periplasm] → H+ [cytosol] + Novobiocin [extracellular space] | several | - | (EFR51384_1 and EFR53781_1 and EFR54454_1) or (EFR53270_1 and EFR53781_1 and EFR54455_1) or (EFR53781_1 and EFR54454_1 and EFR54455_1) | -
RFAMPtex: Rifampin transport via diffusion (extracellular to periplasm) | Rifampin [extracellular space] ⇌ Rifampin [periplasm] | several | - | none (spontaneous) | -
RFAMPtpp: Rifampin transport via TolC system | H+ [periplasm] + Rifampin [periplasm] → H+ [cytosol] + Rifampin [extracellular space] | several | - | (EFR51384_1 and EFR53781_1 and EFR54454_1) or (EFR53270_1 and EFR53781_1 and EFR54455_1) or (EFR53781_1 and EFR54454_1 and EFR54455_1) | -